A KEGG organism pathway
Organism: Amycolatopsis rhizosphaerihabitans (Prokaryotes > Bacteria > Actinomycetota > Amycolatopsis)
Derived from the reference map by orthology, which does not show that the pathway is active here.
Only part of this genome's gene assignments is listed here.

Reaction sequence 1 (genes listed for only part of it):
Step 1: D-Fructose 6-phosphate => D-Glucosamine 6-phosphate. Reaction R00768.
Step 2: D-Glucosamine 6-phosphate => alpha-D-Glucosamine 1-phosphate. Reaction R02060.
Step 3: alpha-D-Glucosamine 1-phosphate => N-Acetyl-alpha-D-glucosamine 1-phosphate. Acetyl-CoA + alpha-D-Glucosamine 1-phosphate <=> CoA + N-Acetyl-alpha-D-glucosamine 1-phosphate (R05332, EC 2.3.1.157). Catalysed by bifunctional UDP-N-acetylglucosamine pyrophosphorylase / glucosamine-1-phosphate N-acetyltransferase: glmU (AB5I40_32655).
Step 4: N-Acetyl-alpha-D-glucosamine 1-phosphate => UDP-N-acetyl-alpha-D-glucosamine. UTP + N-Acetyl-alpha-D-glucosamine 1-phosphate <=> Diphosphate + UDP-N-acetyl-alpha-D-glucosamine (R00416, EC 2.7.7.23). Catalysed by bifunctional UDP-N-acetylglucosamine pyrophosphorylase / glucosamine-1-phosphate N-acetyltransferase: glmU.
Step 5: UDP-N-acetyl-alpha-D-glucosamine => UDP-N-acetyl-3-(1-carboxyvinyl)-D-glucosamine. Phosphoenolpyruvate + UDP-N-acetyl-alpha-D-glucosamine <=> UDP-N-acetyl-3-(1-carboxyvinyl)-D-glucosamine + Orthophosphate (R00660, EC 2.5.1.7). Catalysed by UDP-N-acetylglucosamine 1-carboxyvinyltransferase: murA (AB5I40_36110).
Step 6: UDP-N-acetyl-3-(1-carboxyvinyl)-D-glucosamine => UDP-N-acetylmuramate. Reaction R03191 or R03192.

Further reactions:
* dTDP-glucose => dTDP-4-oxo-6-deoxy-D-glucose. dTDP-glucose <=> dTDP-4-oxo-6-deoxy-D-glucose + H2O (R06513, EC 4.2.1.46). Catalysed by dTDP-glucose 4,6-dehydratase: rfbB (AB5I40_21600).
* alpha-D-Glucose => alpha-D-Glucose 6-phosphate. Polyphosphate + alpha-D-Glucose <=> Polyphosphate + alpha-D-Glucose 6-phosphate (R02189, EC 2.7.1.63). Catalysed by polyphosphate glucokinase: ppgK (AB5I40_13800).
* alpha-D-Galactose => alpha-D-Galactose 1-phosphate. ATP + alpha-D-Galactose <=> ADP + alpha-D-Galactose 1-phosphate (R01092, EC 2.7.1.6). Catalysed by galactokinase: galK (AB5I40_14770).
* D-Glucose 1-phosphate => ADP-glucose. ATP + D-Glucose 1-phosphate <=> Diphosphate + ADP-glucose (R00948, EC 2.7.7.27). Catalysed by glucose-1-phosphate adenylyltransferase: glgC (AB5I40_11500).
* UDP-glucose => UDP-6-sulfoquinovose. UDP-glucose + Sulfite <=> UDP-6-sulfoquinovose + H2O (R05775, EC 3.13.1.1). Catalysed by UDP-sulfoquinovose synthase: AB5I40_00305.

Name of this pathway: Biosynthesis of nucleotide sugars - Amycolatopsis rhizosphaerihabitans
KEGG pathway arhi01250
Class: Pathway map

Modules complete in this genome:
* UDP-Gal biosynthesis, Gal => UDP-Gal (M00554)
* UDP-GlcNAc biosynthesis, prokaryotes, Fru-6P => UDP-GlcNAc (M00909)
* UDP-MurNAc biosynthesis, Fru-6P => UDP-MurNAc (M00995)
